One subsystem of AGORA2 Enterococcus faecalis TX0104, a genome-scale metabolic model of Enterococcus faecalis TX0104, version 2.01: 10 reactions and 9 genes.

1. NAD Kinase, EC 2.7.1.23
   ATP + NAD+ -> ADP + H+ + NADP+  (cytosol)
   Genes: 491074.3.peg.721

2. NAD kinase (dTTP), EC 2.7.1.23
   dTTP + NAD+ -> dTDP + H+ + NADP+  (cytosol)
   Genes: 491074.3.peg.721

3. NADH peroxidase
   Hydrogen peroxide + H+ + NADH -> 2 H2O + NAD+  (cytosol)
   Genes: 491074.3.peg.1634

4. Purine-Nucleoside Phosphorylase, EC 2.4.2.-, 2.4.2.1
   phosphate + N-Ribosylnicotinamide <-> H+ + Nicotinamide + alpha-D-Ribose 1-phosphate  (cytosol)
   Genes: 491074.3.peg.2821 and 491074.3.peg.2822

5. nicotinamidase, EC 3.5.1.19
   H2O + Nicotinamide -> Nicotinate + Ammonium  (cytosol)
   Genes: 491074.3.peg.1744

6. NAPRTase, EC 2.4.2.11
   H+ + Nicotinate + 5-Phospho-alpha-D-ribose 1-diphosphate -> Nicotinate D-ribonucleotide + Diphosphate  (cytosol)
   Genes: 491074.3.peg.816

7. Nicotinate-Nucleotide Adenylyltransferase, EC 2.7.7.1, 2.7.7.18
   ATP + H+ + Nicotinate D-ribonucleotide -> Deamino-NAD+ + Diphosphate  (cytosol)
   Genes: 491074.3.710.peg

8. NAD synthase (nh3), EC 6.3.1.5, 6.3.5.1
   ATP + Deamino-NAD+ + Ammonium -> AMP + H+ + NAD+ + Diphosphate  (cytosol)
   Genes: 491074.3.817.peg

9. Nicotinate D-Ribonucleotide Phosphohydrolase, EC 3.1.3.-, 3.1.3.5
   H2O + Nicotinate D-ribonucleotide -> Nicotinate D-ribonucleoside + phosphate  (cytosol)
   Genes: 491074.3.peg.2144

10. nucleotide phosphatase, EC 2.4.2.1
   H+ + Nicotinate + alpha-D-Ribose 1-phosphate <-> Nicotinate D-ribonucleoside + phosphate  (cytosol)
   Genes: 491074.3.peg.2821 and 491074.3.peg.2822

Genes: 491074.3.peg.721, 491074.3.817.peg, 491074.3.peg.816, 491074.3.peg.1744, 491074.3.710.peg, 491074.3.peg.2821, 491074.3.peg.2822, 491074.3.peg.1634, 491074.3.peg.2144

Subsystem: NAD metabolism